Heme synthesis in Escherichia coli MS 124 1
Subsystem of AGORA2 Escherichia coli MS 124 1, a genome-scale metabolic model of Escherichia coli MS 124 1, version 2.01. It holds 9 reactions and 11 genes.

- Fe2+ + Protoporphyrin => 2 proton + Protoheme in the cytosol. Ferrochelatase, Cytosol, encoded by HMPREF9347_RS24415.
- Farnesyl diphosphate + Water + Protoheme => Heme O + Diphosphate in the cytosol. Heme O synthase (EC 2.5.1.-), encoded by HMPREF9347_RS24645.
- L-Glutamate 1-semialdehyde <=> 5-Amino-4-oxopentanoate in the cytosol. glutamate-1-semialdehyde aminotransferase (EC 5.4.3.8), encoded by HMPREF9347_RS02230.
- 2 5-Amino-4-oxopentanoate => 2 Water + proton + Porphobilinogen in the cytosol. Porphobilinogen Synthase (EC 4.2.1.24), encoded by HMPREF9347_RS24920.
- Water + 4 Porphobilinogen => Hydroxymethylbilane + 4 Ammonium in the cytosol. Hydroxymethylbilane Synthase (EC 2.5.1.61, 4.3.1.8), encoded by HMPREF9347_RS15540.
- Hydroxymethylbilane => Water + Uroporphyrinogen III in the cytosol. Uroporphyrinogen-Iii Synthase (EC 4.2.1.75), encoded by (HMPREF9347_RS15545 or WP_000026069.1) or (HMPREF9347_RS25080 or WP_001275861.1).
- 4 proton + Uroporphyrinogen III => 4 Carbon dioxide + Coproporphyrinogen III in the cytosol. Uroporphyrinogen Decarboxylase (Uroporphyrinogen Iii) (EC 4.1.1.37), encoded by HMPREF9347_RS22030.
- Coproporphyrinogen III + 2 proton + O2 => 2 Carbon dioxide + 2 Water + Protoporphyrinogen IX in the cytosol. Coproporphyrinogen Oxidase (O2 Required) (EC 1.3.3.3), encoded by HMPREF9347_RS04380.
- UroporphyrinogenI + 4 proton => 4 Carbon dioxide + Coproporphyrinogen I in the cytosol. uroporphyrinogen decarboxylase (uroporphyrinogen I) (EC 4.1.1.37), encoded by HMPREF9347_RS22030.